One subsystem of iIS312_Epimastigote (SBRG/bigg_models_data), a genome-scale metabolic model of an organism or community that the file does not name: 20 reactions and 15 genes.

- g6p DASH B c + NADP+ -> 6-phospho-D-glucono-1,5-lactone + H+ + NADPH in the cytosol. glucose-6-phosphatedehydrogenase (EC 1.1.1.363, 1.1.1.388), encoded by TCDM_11676.
- 6-phospho-D-glucono-1,5-lactone + H2O -> 6-Phospho-D-gluconate + H+ in the cytosol. _6-phosphogluconolactonase (EC 3.1.1.31), encoded by TCDM_11574.
- 6-Phospho-D-gluconate + NADP+ -> CO2 + NADPH + ru5p DASH D c in the cytosol. phosphogluconatedehydrogenase, encoded by TCDM_00158.
- ru5p DASH D c <-> xu5p DASH D c in the cytosol. ribulose5-phosphate3-epimerase (EC 5.1.3.1), encoded by TCDM_00120.
- Alpha-D-Ribose 5-phosphate + xu5p DASH D c <-> Glyceraldehyde 3-phosphate + Sedoheptulose 7-phosphate in the cytosol. transketolase (EC 2.2.1.1), encoded by TCDM_07253.
- D-Erythrose 4-phosphate + xu5p DASH D c <-> D-Fructose 6-phosphate + Glyceraldehyde 3-phosphate in the cytosol. transketolase (EC 2.2.1.1), encoded by TCDM_07253.
- Glyceraldehyde 3-phosphate + Sedoheptulose 7-phosphate <-> D-Erythrose 4-phosphate + D-Fructose 6-phosphate in the cytosol. transaldolase, encoded by TCDM_08056.
- Alpha-D-Ribose 5-phosphate <-> ru5p DASH D c in the cytosol. ribose-5-phosphateisomerase (EC 5.3.1.6), encoded by TCDM_14453.
- g6p DASH B x + NADP+ -> 6-phospho-D-glucono-1,5-lactone + H+ + NADPH in the glycosome. glucose-6-phosphatedehydrogenase,glycosomal, encoded by TCDM_11676.
- 6-phospho-D-glucono-1,5-lactone + H2O -> 6-Phospho-D-gluconate + H+ in the glycosome. _6-phosphogluconolactonase,glycosomal, encoded by TCDM_11574.
- ATP C10H12N5O13P3 + glcn DASH D x <-> 6-Phospho-D-gluconate + ADP C10H12N5O10P2 + H+ in the glycosome. gluconatekinase,glycosomal, no gene assigned.
- ATP C10H12N5O13P3 + Deoxyribose C5H10O4 -> 2-Deoxy-D-ribose 5-phosphate + ADP C10H12N5O10P2 + H+ in the glycosome. deoxyribokinase,glycosomal, encoded by TCDM_01953.
- 2-Deoxy-D-ribose 5-phosphate <-> Acetaldehyde + Glyceraldehyde 3-phosphate in the glycosome. deoxyribose-phosphatealdolase,glycosomal, no gene assigned.
- D-Erythrose 4-phosphate + xu5p DASH D x <-> D-Fructose 6-phosphate + Glyceraldehyde 3-phosphate in the glycosome. transketolase,glycosomal, encoded by TCDM_07253.
- Alpha-D-Ribose 5-phosphate + xu5p DASH D x <-> Glyceraldehyde 3-phosphate + Sedoheptulose 7-phosphate in the glycosome. transketolase,glycosomal, encoded by TCDM_07253.
- ATP C10H12N5O13P3 + rib DASH D x <-> ADP C10H12N5O10P2 + H+ + Alpha-D-Ribose 5-phosphate in the glycosome. ribokinase,glycosomal, encoded by TCDM_01953.
- Alpha-D-Ribose 5-phosphate <-> ru5p DASH D x in the glycosome. ribose-5-phosphateisomerase,glycosomal, encoded by TCDM_14453.
- ru5p DASH D x -> xu5p DASH D x in the glycosome. ribulose5-phosphate3-epimerase,glycosomal, encoded by TCDM_06074. Closed in the default model.
- Alpha-D-Ribose 1-phosphate <-> Alpha-D-Ribose 5-phosphate in the cytosol. phosphopentomutase (EC 5.4.2, 5.4.2.2, 5.4.2.7), encoded by TCDM_02490 or TCDM_14025.
- ATP C10H12N5O13P3 + Alpha-D-Ribose 5-phosphate <-> AMP C10H12N5O7P + H+ + 5-Phospho-alpha-D-ribose 1-diphosphate in the cytosol. phosphoribosylpyrophosphatesynthetase (EC 2.7.6.1), encoded by TCDM_01624 or TCDM_02935 or TCDM_04347 or TCDM_07491.

Subsystem: Pentose Phosphate Pathway